One subsystem of reduced_model_WT_P2_Bio143 (LewisLabUCSD/iCHO3K), a genome-scale metabolic model of an organism or community that the file does not name: 109 reactions and 525 genes.

1. thiosulfate cyanide transsulfurase
   H+ + thiosulfate + hydrogen cyanide <-> sulfurous acid + thiocyanate  (mitochondrion)
   Genes: Tst

2. Cyanide sulfurtransferase, mitochondrial, EC 2.8.1.1
   thiosulfate + hydrogen cyanide <-> H+ + sulfite + thiocyanate  (mitochondrion)
   Genes: Tst

3. Pyruvate dehydrogenase (lipoamide), EC 1.2.4.1
   pyruvate + H+ + lipoamide c8h15nos2 -> co2 + s-acetyldihydrolipoamide  (mitochondrion)
   Genes: Pdhx and (Pdha1 or LOC100772790) and Pdhb

4. Pyruvate dehydrogenase (dihydrolipoamide acetyltransferase), EC 2.3.1.12, 2.3.1.168
   CoA + s-acetyldihydrolipoamide -> acetyl-coa + dihydrolipoamide c8h17nos2  (mitochondrion)
   Genes: Dlat

5. Oxoglutarate dehydrogenase (dihydrolipoamide S-succinyltransferase), EC 2.3.1.61
   succinyl-coa + dihydrolipoamide c8h17nos2 <-> CoA + s-succinyldihydrolipoamide  (mitochondrion)
   Genes: Dlst

6. 2-oxoglutarate dehydrogenase E1 component, EC 1.2.4.2
   lipoamide c8h15nos2 + 3-carboxy-1-hydroxypropyl-thpp <-> thiamine diphosphate + s-succinyldihydrolipoamide  (mitochondrion)
   Genes: Ogdh or Ogdhl or Dhtkd1

7. 2-oxoglutarate dehydrogenase E1 component, EC 1.2.4.2
   H+ + 2-oxoglutarate + thiamine diphosphate -> co2 + 3-carboxy-1-hydroxypropyl-thpp  (mitochondrion)
   Genes: Ogdh or Ogdhl or Dhtkd1

8. isocitrate dehydrogenase (NAD)
   NAD+ + isocitrate <-> H+ + NADH + oxalatosuccinate(3-)  (mitochondrion)
   Genes: Idh3a and Idh3b and Idh3g

9. oxalosuccinate carboxy-lyase (mitochondrial), EC 1.1.1.42
   H+ + oxalatosuccinate(3-) <-> 2-oxoglutarate + co2  (mitochondrion)
   Genes: Idh2 or LOC100764431

10. 2-oxoglutarate:[dihydrolipoyllysine-residue succinyltransferase]-lipoyllysine 2-oxidoreductase (decarboxylating, acceptor-succinylating) EC:1.2.4.2
   H+ + 2-oxoglutarate + lipoamide c8h15nos2 -> co2 + s-succinyldihydrolipoamide  (mitochondrion)
   Genes: Ogdh

11. Isocitrate:NADP+ oxidoreductase (decarboxylating) Citrate cycle (TCA cycle) EC:1.1.1.42
   NADP+ + isocitrate <-> H+ + NADPH + oxalatosuccinate(3-)  (mitochondrion)
   Genes: Idh1 or Idh2

12. Citrate oxaloacetate-lyase ((pro-3S)-CH2COO- -->acetate) Citrate cycle (TCA cycle) EC:4.1.3.6
   citrate -> oxaloacetate + acetate  (mitochondrion)
   Genes: Clybl

13. Glyceraldehyde oxidoreductase (NADP), mitochondrial, EC 1.1.1.2, 1.1.1.21, 1.1.1.372
   NADP+ + glycerol -> H+ + NADPH + d-glyceraldehyde  (mitochondrion)
   Genes: Akr1a1 or Akr1b1

14. Alcohol dehydrogenase (glycerol), mitochondria, EC 1.2.1.3
   h2o + NAD+ + d-glyceraldehyde -> 2 H+ + NADH + d-glycerate  (mitochondrion)
   Genes: LOC100757658 or Aldh2 or Aldh1b1 or Aldh9a1 or Aldh7a1

15. ATP:(R)-glycerate 3-phosphotransferase Glycine, serine and threonine metabolism EC:2.7.1.31
   atp c10h12n5o13p3 + d-glycerate -> H+ + adp c10h12n5o10p2 + 3-phospho-d-glycerate  (mitochondrion)
   Genes: Glyctk

16. Aconitate decarboxylase
   co2 + itaconate c5h4o4 <-> H+ + cis-aconitate  (mitochondrion)
   Genes: Acod1

17. 2-Amino-4-hydroxy-6-(erythro-1,2,3-trihydroxypropyl) dihydropteridine triphosphate 7,8-8,9-dihydrolase
   4 H+ + h2o + 2-amino-4-hydroxy-6-(erythro-1,2,3-trihydroxypropyl)dihydropteridine triphosphate <-> 2,5-diamino-6-(5-triphosphoryl-3,4-trihydroxy-2-oxopentyl)- amino-4-oxopyrimidine  (cytosol)

18. GTP 7,8-8,9-dihydrolase
   4 H+ + 2,5-diaminopyrimidine nucleoside triphosphate <-> 2,5-diamino-6-(5-triphosphoryl-3,4-trihydroxy-2-oxopentyl)- amino-4-oxopyrimidine  (cytosol)
   Genes: Ca5a or Ca5b or LOC100752607 or Ca6 or Ca9 or Ca4 or Ca14 or LOC100761433 or Ca8 or Ca7 or Ca13 or Ca1 or Ca12 or Ca3 or Ca2

19. alcohol dehydrogenase (methanol), EC 1.1.1.244
   NAD+ + methanol <-> H+ + NADH + formaldehyde  (cytosol)
   Genes: LOC100767633 or LOC100756617 or LOC100760081 or LOC100767061 or Adh7 or Adh5 or Adhfe1 or LOC100773005

20. S-(hydroxymethyl)glutathione synthase
   reduced glutathione + formaldehyde <-> s-(hydroxymethyl)glutathione(1-)  (cytosol)

21. S-(hydroxymethyl)glutathione dehydrogenase
   NAD+ + s-(hydroxymethyl)glutathione(1-) <-> H+ + NADH + s-formylglutathione  (cytosol)
   Genes: Adh5

22. ATPase, nucleus
   atp c10h12n5o13p3 + h2o -> H+ + adp c10h12n5o10p2 + phosphate  (nucleus)
   Genes: LOC100756717

23. ATPase
   h2o + atp c10h12n5o13p3 -> H+ + adp c10h12n5o10p2 + phosphate  (peroxisome)
   Genes: Atad1

24. catalase A, peroxisomal, EC 1.11.1.21, 1.11.1.6
   2 hydrogen peroxide -> 2 h2o + o2  (peroxisome)
   Genes: Cat

25. DNA (cytosine-5-)-methyltransferase, EC 2.1.1.37
   s-adenosyl-l-methionine + dna cytosine <-> s-adenosyl-l-homocysteine + dna 5-methylcytosine + H+  (nucleus)
   Genes: LOC100760192 or LOC100751727

26. flavin reductase (NADPH), EC 1.5.1.30, 1.5.1.45
   H+ + NADPH + FAD -> NADP+ + FADH2  (cytosol)
   Genes: Blvrb or Blvra

27. NADH:ferricytochrome-b5 oxidoreductase
   NADH + 2 ferricytochrome b5 -> H+ + NAD+ + 2 ferrocytochrome b5  (endoplasmic reticulum)
   Genes: LOC100773531 or LOC100752211 or LOC100765093

28. NADPH:ferricytochrome-b5 oxidoreductase
   NADPH + 2 ferricytochrome b5 -> H+ + NADP+ + 2 ferrocytochrome b5  (endoplasmic reticulum)
   Genes: LOC100760537

29. Transferred to 1.3.1.30 And 1.3.1.22
   NADP+ + 5alpha-pregnane-3,20-dione <-> H+ + NADPH + prgstrn c  (cytosol)
   Genes: Srd5a1 or Srd5a2 or Srd5a3

30. Ferredoxin:NADP+ Oxidoreductase
   H+ + NADP+ + 2 reduced <-> NADPH + 2 oxidized  (mitochondrion)
   Genes: Fdxr

31. Propanoate:CoA Synthase
   atp c10h12n5o13p3 + 2 H+ + propionate (n-c3:0) -> diphosphate + propinol adenylate  (cytosol)
   Genes: Acss3 or Acss2 or Acss1

32. Propinol adenylate:CoA ligase (AMP-forming)
   CoA + propinol adenylate <-> amp c10h12n5o7p + 2 H+ + propanoyl-coa  (cytosol)
   Genes: Acss2 or Aacs

33. Propanoate:CoA Synthase, mitochondrial
   2 H+ + atp c10h12n5o13p3 + propionate (n-c3:0) -> diphosphate + propinol adenylate  (mitochondrion)
   Genes: Acss3 or Acss2 or Acss1

34. Propinol adenylate:CoA ligase (AMP-forming)
   CoA + propinol adenylate <-> 2 H+ + propanoyl-coa + amp c10h12n5o7p  (mitochondrion)
   Genes: Acss2 or Aacs

35. Propanoyl Coenzyme A: (Acceptor) 2, 3-Oxidoreductase
   ubiquinone-10 + propanoyl-coa -> ubiquinol-10 + acryloyl-coa(4-)  (mitochondrion)
   Genes: Acadm

36. inorganic triphosphatase, EC 3.6.1.25
   h2o + inorganic triphosphate -> H+ + diphosphate + phosphate  (cytosol)

37. inorganic diphosphatase, endoplasmic reticulum, EC 3.6.1.1
   h2o + diphosphate -> H+ + 2 phosphate  (endoplasmic reticulum)
   Genes: G6pc2 or G6pc3 or G6pc1

38. inorganic diphosphatase, nuclear, EC 3.6.1.1
   h2o + diphosphate -> H+ + 2 phosphate  (nucleus)
   Genes: Lhpp

39. Peroxidase (multiple substrates), EC 1.11.1.21, 1.11.1.6, 1.11.1.7
   hydrogen peroxide + methanol -> 2 h2o + formaldehyde  (cytosol)
   Genes: Prdx6 or Epx

40. R group phosphotase 1
   atp c10h12n5o13p3 + CoA + rtotal c -> amp c10h12n5o7p + diphosphate + rtotalcoa c  (cytosol)

41. R group phosphotase 3
   atp c10h12n5o13p3 + CoA + r total 3 position -> amp c10h12n5o7p + diphosphate + rtotal3coa c  (cytosol)

42. Acetate:CoA ligase (AMP-forming) Pyruvate metabolism EC:6.2.1.1
   atp c10h12n5o13p3 + H+ + acetate -> diphosphate + acetyl adenylate  (cytosol)
   Genes: Acss2 or Acss1

43. Acetyl adenylate:CoA ligase (AMP-forming) Pyruvate metabolism EC:6.2.1.1
   CoA + acetyl adenylate -> amp c10h12n5o7p + H+ + acetyl-coa  (cytosol)
   Genes: Acss2 or Acss1

44. Succinyl Coenzyme A:Glycine C-Succinyl-Transferase (Decarboxylating)
   glycine + succinyl-coa <-> CoA + 2-amino-3-oxoadipate  (mitochondrion)
   Genes: Alas1 or Alas2

45. Succinyl Coenzyme A:Glycine C-Succinyl-Transferase (Decarboxylating)
   H+ + 2-amino-3-oxoadipate <-> co2 + 5-amino-4-oxopentanoate  (mitochondrion)
   Genes: Alas1 or Alas2

46. citrate hydro-lyase Citrate cycle (TCA cycle) / Glyoxylate and dicarboxylate metabolism EC:4.2.1.4
   citrate <-> h2o + cis-aconitate(3-); (1z)-prop-1-ene-1,2,3-tricarboxylat  (mitochondrion)
   Genes: Aco2 or Aco1

47. isocitrate hydro-lyase Citrate cycle (TCA cycle) / Glyoxylate and dicarboxylate metabolism EC:4.2.1.3
   isocitrate <-> h2o + cis-aconitate(3-); (1z)-prop-1-ene-1,2,3-tricarboxylat  (mitochondrion)
   Genes: Aco2 or Aco1

48. Lactose 6-phosphate galactohydrolase
   h2o + lactose-6p <-> phosphate + lactose c12h22o11  (extracellular space)
   Genes: Glb1

49. Alcohol dehydrogenase (glycerol)
   h2o + NAD+ + d-glyceraldehyde -> 2 H+ + NADH + d-glycerate  (cytosol)
   Genes: LOC100757658 or Aldh2 or Aldh1b1 or Aldh9a1 or Aldh7a1

50. Phosphofructokinase (s7p)
   atp c10h12n5o13p3 + sedoheptulose 7-phosphate -> H+ + adp c10h12n5o10p2 + sedoheptulose 1,7-bisphosphate(4-)  (cytosol)
   Genes: Pfkp or Pfkl or Pfkm

51. Sedoheptulose 1,7-bisphosphate:D-glyceraldehyde-3-phosphate-lyase
   sedoheptulose 1,7-bisphosphate(4-) <-> dihydroxyacetone phosphate + d-erythrose 4-phosphate  (cytosol)
   Genes: Aldoa or Aldob or Aldoc

52. Phosphofructokinase (s7p:UTP)
   Uridine 5'-triphosphate + sedoheptulose 7-phosphate -> H+ + udp c9h11n2o12p2 + sedoheptulose 1,7-bisphosphate(4-)  (cytosol)
   Genes: Pfkp or Pfkl or Pfkm

53. Isocitrate:NADP+ oxidoreductase (decarboxylating) Citrate cycle (TCA cycle) EC:1.1.1.42
   isocitrate + NADP+ <-> H+ + NADPH + oxalatosuccinate(3-)  (peroxisome)
   Genes: Idh1 or Idh2

54. oxalosuccinate carboxy-lyase (peroxisomal), EC 1.1.1.42
   H+ + oxalatosuccinate(3-) <-> 2-oxoglutarate + co2  (peroxisome)
   Genes: Idh1 or LOC100761102

55. Aldehyde:NADP+ oxidoreductase Phenylalanine metabolism EC:1.2.1.5, EC 1.2.1.19
   h2o + NADP+ + phenylacetaldehyde <-> 2 H+ + NADPH + phenylacetic acid  (mitochondrion)
   Genes: Aldh1b1 or Aldh2 or Aldh4a1 or Aldh5a1 or Aldh6a1 or LOC100755596 or LOC100757371 or Aldh1a3

56. Aldehyde dehydrogenase (phenylacetaldehyde, NAD), EC 1.2.1.39, 1.2.1.5
   h2o + NAD+ + phenylacetaldehyde <-> 2 H+ + NADH + phenylacetic acid  (mitochondrion)
   Genes: Aldh1a3 or LOC100755596 or LOC100761706 or LOC100768654 or LOC100757658 or LOC100757371 or LOC100768367 or Aldh7a1 or Aldh9a1 or Aldh3b2 or Aldh1a2 or LOC100756470 or Aldh8a1

57. Galactosylglycerol galactohydrolase, EC 3.2.1.22
   h2o + galactosylglycerol <-> d-galactose + glycerol  (extracellular space)
   Genes: Gla

58. D-Galactosyl-N-acetyl-D-galactosaminyl-(N-acetylneuraminyl)-D- galactosyl-D-glucosylceramide galactohydrolase EC:3.2.1.23
   h2o + gm1-pool <-> d-galactose + gm2-pool  (extracellular space)
   Genes: Glb1

59. (5-Glutamyl)-peptide:amino-acid 5-glutamyltransferase, EC 2.3.2.2
   H+ + l-glutamate(1-) + 3-Cyano-L-alanine <-> h2o + gamma-glutamyl-beta-cyanoalanine  (extracellular space)
   Genes: Ggt1 or Ggt5 or Ggt6 or Ggt7

60. (5-Glutamyl)-peptide:amino-acid 5-glutamyltransferase, EC 2.3.2.2
   H+ + l-glutamate(1-) + 3-Cyano-L-alanine <-> co2 + h2o + gamma-glutamyl-3-aminopropiononitrile  (extracellular space)
   Genes: Ggt1 or Ggt5 or Ggt6 or Ggt7

61. 3-Ketolactose galactohydrolase, EC 3.2.1.23
   h2o + 3-ketolactose <-> d-glucose + 3-keto-beta-d-galactose  (extracellular space)
   Genes: Glb1

62. 3,4-Dihydroxymandelaldehyde:NAD+ oxidoreductase Tyrosine metabolism EC:1.2.1.5
   h2o + NAD+ + 3,4-dihydroxymandelaldehyde <-> 2 H+ + NADH + 3,4-dihydroxymandelate  (mitochondrion)
   Genes: Aldh2 or LOC100757371 or Aldh1b1 or LOC100755596 or Aldh1a3

63. 3,4-Dihydroxymandelaldehyde:NADP+ oxidoreductase Tyrosine metabolism EC:1.2.1.5
   h2o + NADP+ + 3,4-dihydroxymandelaldehyde <-> 2 H+ + NADPH + 3,4-dihydroxymandelate  (mitochondrion)
   Genes: LOC100755596 or LOC100757371 or Aldh3b2 or Aldh1a3

64. 3-Methoxy-4-hydroxyphenylacetaldehyde:NAD+ oxidoreductase, EC 1.2.1.5
   h2o + NAD+ + 3-methoxy-4-hydroxyphenylacetaldehyde <-> 2 H+ + NADH + homovanillate  (mitochondrion)
   Genes: LOC100755596 or LOC100757371 or Aldh3b2 or Aldh1a3

65. 3-Methoxy-4-hydroxyphenylacetaldehyde:NADP+ oxidoreductase Tyrosine metabolism EC:1.2.1.5
   h2o + NADP+ + 3-methoxy-4-hydroxyphenylacetaldehyde <-> 2 H+ + NADPH + homovanillate  (mitochondrion)
   Genes: Aldh2 or LOC100757371 or Aldh1b1 or LOC100755596 or Aldh1a3

66. 3-Methoxy-4-hydroxyphenylglycolaldehyde:NAD+ oxidoreductase Tyrosine metabolism EC:1.2.1.5
   h2o + NAD+ + 3-methoxy-4-hydroxyphenylglycolaldehyde <-> 2 H+ + NADH + 3-methoxy-4-hydroxymandelate  (mitochondrion)
   Genes: Aldh2 or LOC100757371 or Aldh1b1 or LOC100755596 or Aldh1a3

67. 3-Methoxy-4-hydroxyphenylglycolaldehyde:NADP+ oxidoreductase Tyrosine metabolism EC:1.2.1.5
   h2o + NADP+ + 3-methoxy-4-hydroxyphenylglycolaldehyde <-> 2 H+ + NADPH + 3-methoxy-4-hydroxymandelate  (mitochondrion)
   Genes: Aldh2 or LOC100757371 or Aldh1b1 or LOC100755596 or Aldh1a3

68. Uroporphyrinogen decarboxylase (uroporphyrinogen I)
   4 H+ + uroporphyrinogen i(8-) -> 4 co2 + coproporphyrinogen i  (extracellular space)
   Genes: Urod

69. Formamidopyrimidine nucleoside triphosphate 7,8-8,9-dihydrolase, EC 3.5.4.16
   h2o + formamidopyrimidine nucleoside triphosphate <-> 5 H+ + formate + 2,5-diaminopyrimidine nucleoside triphosphate  (cytosol)
   Genes: Gch1

70. 3-Hydroxy-2-Methylpropanoyl Coenzyme A Hydrolase
   h2o + 3-hydroxyisobutyryl coenzyme a -> CoA + H+ + 3-hydroxy-2-methylpropanoate  (mitochondrion)
   Genes: Hibch

71. NADPH:Oxidized-Thioredoxin Oxidoreductase
   NADP+ + reduced thioredoxin -> H+ + NADPH + oxidized thioredoxin  (mitochondrion)
   Genes: Txnrd2 or Txnrd1

72. RE0383
   NADP+ + l-gulonate <-> H+ + NADPH + d-glucuronate  (cytosol)
   Genes: Akr1a1 or Akr1b1

73. RE0702
   H+ + hydrogen peroxide + thiocyanate <-> h2o + hypothiocyanite  (cytosol)
   Genes: Lpo

74. RE0702
   H+ + hydrogen peroxide + thiocyanate <-> h2o + hypothiocyanite  (extracellular space)
   Genes: Lpo or Epx

75. RE2154, EC 1.1
   H+ + NADH + 5alpha-pregnane-3,20-dione <-> NAD+ + allopregnanolone  (cytosol)

76. RE2155
   H+ + NADH + o2 + allopregnanolone -> h2o + NAD+ + 21-hydroxyallopregnanolone  (cytosol)

77. RE2513, EC 1.11.2.2
   H+ + hydrogen peroxide + chloride <-> h2o + hypochlorous acid  (cytosol)
   Genes: Tpo or Prdx6

78. RE2541
   h2o + gama-cehc-glucuronide <-> H+ + d-glucuronate + gama-carboxyethyl-hydroxychroman  (lysosome)
   Genes: Gusb

79. RE3381
   h2o + alpha-cehc-glucuronide <-> H+ + d-glucuronate + alpha-Cehc  (lysosome)
   Genes: Gusb

80. NAD(P)H quinone dehydrogenase 1
   H+ + NADPH + ubiquinone-10 -> NADP+ + ubiquinol-10  (cytosol)
   Genes: Txnrd1 or Nqo1

81. NAD(P)H quinone dehydrogenase 2
   H+ + NADH + ubiquinone-10 -> NAD+ + ubiquinol-10  (cytosol)
   Genes: Txnrd1 or Nqo1

82. 2-Oxoadipate:lipoamde 2-oxidoreductase(decarboxylating and acceptor-succinylating), EC 1.2.4.2
   H+ + lipoamide c8h15nos2 + 2 oxoadipate c6h6o5 -> co2 + s-glutaryldihydrolipoamide  (mitochondrion)
   Genes: Ogdh or Ogdhl or Dhtkd1

83. Glutaryl-CoA:dihydrolipoamide S-succinyltransferase Lysine degradation EC:2.3.1.61
   CoA + s-glutaryldihydrolipoamide -> dihydrolipoamide c8h17nos2 + glutaryl coenzyme a  (mitochondrion)
   Genes: Dlst

84. (S)-Methylmalonate semialdehyde:NAD+ oxidoreductase, EC 1.2.1.3
   h2o + NAD+ + 2-methyl-3-oxopropanoate <-> 2 H+ + NADH + methylmalonate  (cytosol)
   Genes: LOC100757658 or Aldh2 or Aldh1b1 or Aldh9a1 or Aldh7a1

85. (S)-Methylmalonate semialdehyde:oxygen oxidoreductase, EC 1.2.3.1
   h2o + o2 + 2-methyl-3-oxopropanoate -> H+ + hydrogen peroxide + methylmalonate  (cytosol)
   Genes: LOC100765484 or LOC113830655

86. Spontaneous reaction
   h2o + hydroxidodioxidosulfidosulfate(1-) -> 2 H+ + sulfate + hydrosulfide  (cytosol)

87. [Pyruvate Dehydrogenase (Lipoamide)]-Phosphate Phosphohydrolase
   h2o + [pyruvate dehydrogenase (acetyl-transferring)] phosphate -> phosphate + [pyruvate dehydrogenase (acetyl-transferring)]  (cytosol)
   Genes: Pdp1 or Pdp2

88. ATP:[Pyruvate Dehydrogenase (Lipoamide)] Phosphotransferase
   atp c10h12n5o13p3 + [pyruvate dehydrogenase (acetyl-transferring)] -> H+ + adp c10h12n5o10p2 + [pyruvate dehydrogenase (acetyl-transferring)] phosphate  (cytosol)
   Genes: Pdk4 or Pdk2 or Pdk3 or Pdk1

89. Non-Specific Serine/Threonine Protein Kinase
   atp c10h12n5o13p3 + protein -> adp c10h12n5o10p2 + phosphoprotein  (cytosol)
   Genes: Camkk1 or Prkar2b or Map3k14 or Map3k9 or Cdkl3 or Mark4 or Cdkl5 or Camk1g or Dyrk4 or Map4k3 or Clk1 or Prkch or Vrk2 or Map2k3 or Dapk2 or Trio or Mapk9 or Eif2ak2 or Cdk14 or Camk2b or Riok2 or Cdk17 or Wnk1 or Hipk2 or Pkn2 or Map2k4 or Slk or Prkcq or Cdk13 or LOC100756860 or Rock1 or Mast4 or Mapk6 or Tesk2 or Csnk2a2 or Map4k4 or LOC100773612 or Myo3b or Prkaca or Rps6ka6 or Speg or Mark2 or Stk10 or Map3k13 or Nuak1 or Mark3 or Map2k7 or Pak3 or Araf or Mok or Stk17b or Ulk2 or Map3k4 or Mast2 or Eif2ak1 or Nlk or Aurka or Mapkapk5 or Irak3 or Map3k20 or Trpm7 or Map3k1 or LOC100757928 or Srpk1 or Cdc7 or Mast3 or Mknk2 or Mapk1 or Cdkl1 or Vrk1 or Rps6ka5 or Sgk2 or Stk4 or Csnk2a1 or Pak5 or Riok3 or Pim2 or Cdk16 or Stk24 or Mapk3 or Sgk3 or Ripk2 or Ikbkb or Stk3 or Map4k1 or Dmpk or Vrk3 or Aurkc or Dyrk1b or Akt2 or Prkd2 or Mast1 or Cdk6 or Prkag2 or Limk1 or Tgfbr1 or Tesk1 or Mapk8 or Bmpr1a or Map3k8 or Prkar1a or LOC100771767 or LOC100754361 or Hipk3 or Camkk2 or Mak or Mapk14 or Stk38 or Cilk1 or Prpf4b or Ttk or Cert1 or Clk4 or Csnk1a1 or Prkar2a or Mapkapk3 or Acvr2b or Nek4 or Acvr1 or Stk16 or Pask or Stk25 or Prkd3 or Aak1 or Mark1 or Akt3 or Cdk18 or Nek2 or Rps6ka1 or Stk11 or Sgk1 or Trpm6 or Nek6 or Nek9 or Mastl or Acvr2a or Cit or Pkn1 or Cdk2 or Acvr1c or Riok1 or Gtf2f1 or Stk35 or Wnk4 or Prkcg or Map2k2 or Dyrk2 or Pkmyt1 or Eif2ak4 or Ripk3 or Prkcsh or Stk33 or Pak4 or Map3k10 or Pnck or Lats1 or Prkab2 or Raf1 or Prkaa1 or Cdk8 or Dstyk or Dclk1 or Csnk1g2 or Cdk7 or Irak2 or Camk1 or Rock2 or Ern2 or Stk26 or Taok3 or Srpk2 or Map3k7 or Amhr2 or Acvr1b or Nek3 or Rps6kc1 or Cdk9 or Prpf4 or Ripk1 or Nek1 or Map2k5 or LOC100758984 or Cdk15 or LOC100774629 or Cdkl2 or Acvrl1 or Map3k12 or Tssk4 or Pdpk1 or Mink1 or Csnk1d or Mapk4 or Hunk or Akt1 or Plk4 or Map3k6 or Prkacb or Ikbke or Dyrk3 or Map3k21 or Cdc42bpa or Plk2 or Mylk4 or Tlk2 or Cask or Taf1 or Camk2g or Pak1 or LOC100754226 or Chek1 or Taok2 or Lats2 or Csnk1g3 or Nek7 or Uhmk1 or Camk4 or Stk32b or Prkca or Lrrk1 or Tnik or Cdk19 or Cdk20 or Mapk13 or LOC100754771 or Smg1 or Dyrk1a or Braf or Pink1 or Pskh1 or LOC100757073 or LOC100757365 or Pkn3 or Taok1 or Sik3 or Nek8 or Rps6ka4 or Prkaa2 or Tssk3 or Mapkapk2 or Hipk1 or Stk36 or Tgfbr2 or Nuak2 or Prkci or Snrk or Prkcd or Cdk5 or Fastk or Wnk2 or Melk or Stk32c or Ilk or Wee1 or Mapk7 or Prkcb or Plk1 or Cdk12 or Dapk3 or Ulk4 or Map4k2 or Pbk or Mlkl or Stk32a or Bub1 or Map3k2 or Sik2 or Cdk1 or Dclk2 or Prkce or Cdc42bpg or Eif2ak3 or Mos or Map3k11 or Plk3 or Brsk2 or Atr or Rps6kb2 or Clk2 or Ulk1 or Rps6ka3 or Ern1 or Gak or Aurkb or Clk3 or Pak2 or Map3k15 or Mapk15 or Aatk or Limk2 or Camk1d or Ripk4 or LOC100770091 or Chek2 or Prkx or Irak1 or Prkd1 or Srpk3 or Cdk10 or Mapk11 or Bcr or Mapk12 or Prkar1b or Sbk1 or Stk31 or Pik3r4 or Wnk3 or Dapk1 or Nek5 or Map3k5 or Irak4 or Pim3 or Tlk1 or Stk39 or Cdc42bpb or Map3k3 or Bmpr2 or Stk19 or Csnk2b or Cdkl4 or Tssk2 or Stk38l or Tssk1b or Chuk or LOC100766643 or Wee2 or LOC100773089 or Cdk3

90. Phosphoprotein Phosphohydrolase
   h2o + phosphoprotein -> phosphate + protein  (cytosol)
   Genes: LOC100761879 or Phlpp2 or Ctdp1 or Ppp2r3a or Ppp2r2c or LOC100760949 or Dusp12 or Phlpp1 or Ssh1 or Ppef1 or Ppm1f or Cdkn3 or Ppm1a or Ppp2cb or Ppp3cb or Ptpmt1 or Dusp16 or Epm2a or Dusp22 or Ppm1g or Ppp6c or Ppp1r3c or Dusp1 or Dusp4 or Ppp3cc or Rpap2 or Styxl1 or Dusp9 or Ppp1r1b or Ilkap or Dusp26 or Ppp1r1a or Ppp2r1b or Ppm1b or Dusp5 or LOC100752571 or Dusp6 or Ssh2 or Dusp10 or Dusp11 or Ctdsp1 or Ctdspl or Dusp15 or Ppp4c or Ppp1r3a or Ppp2r2b or Dusp2 or Dusp23 or Dusp14 or Dusp19 or Ppm1k or Dusp7 or Ppm1m or Ublcp1 or Dusp18 or Ppm1d or Ppp1ca or Ssh3 or Ppm1e or Ctdsp2 or Ppp1r2 or Dusp8 or Dusp28 or Dusp29 or LOC100755361 or Styxl2 or Ppp1cb or Ppp3r1 or Ppp2r2a or Pgam5

91. NADH:Ferricytochrome-B5 Oxidoreductase
   NADH + 2 ferricytochrome b5 -> H+ + NAD+ + 2 ferrocytochrome b5  (cytosol)
   Genes: LOC100773531 or LOC100752211 or LOC100765093

92. Steroyl Coenzyme A, Hydrogen-Donor:Oxygen Oxidoreductase Polyunsaturated Fatty Acid Biosynthesis
   2 H+ + o2 + stearoyl-coa (n-c18:0coa) + 2 ferrocytochrome b5 -> 2 h2o + octadecenoyl-coa (n-c18:1coa) + 2 ferricytochrome b5  (cytosol)
   Genes: LOC100750890 or Scd5

93. EC:2.3.1.26
   chsterol c + palmitoyl-coa (n-c16:0coa) -> CoA + cholesterol-ester-palm  (endoplasmic reticulum)
   Genes: Soat1 or Soat2

94. EC:3.1.1.13
   h2o + cholesterol-ester-palm -> H+ + chsterol c + hexadecanoate (n-c16:0)  (endoplasmic reticulum)
   Genes: Lipa or Cel

95. EC:2.3.1.26
   chsterol c + trans-hexadec-2-enoyl-coa -> CoA + cholesterol-ester-palmn  (endoplasmic reticulum)
   Genes: Soat1 or Soat2

96. EC:3.1.1.13
   h2o + cholesterol-ester-palmn -> H+ + chsterol c + hexadecenoate (n-c16:1)  (endoplasmic reticulum)
   Genes: Lipa or Cel or Soat1 or Soat2

97. Sterol O-Acyltransferase
   chsterol c + stearoyl-coa (n-c18:0coa) -> CoA + cholest-5-en-3beta-yl octadecanoate  (endoplasmic reticulum)
   Genes: Soat1 or Soat2

98. Sterol Esterase
   h2o + cholest-5-en-3beta-yl octadecanoate -> H+ + chsterol c + octadecanoate (n-c18:0)  (endoplasmic reticulum)
   Genes: Lipa or Cel

99. EC:2.3.1.26
   chsterol c + octadecenoyl-coa (n-c18:1coa) -> CoA + cholesterol-ester-ol  (endoplasmic reticulum)
   Genes: Soat1 or Soat2

100. EC:3.1.1.13
   h2o + cholesterol-ester-ol -> H+ + chsterol c + octadecenoate (n-c18:1)  (endoplasmic reticulum)
   Genes: Soat1 or Soat2 or Lipa or Cel

101. EC:2.3.1.26
   chsterol c + linoleic coenzyme a -> CoA + Cholesteryl linoleate  (endoplasmic reticulum)
   Genes: Soat1 or Soat2

102. EC:3.1.1.13
   h2o + Cholesteryl linoleate -> H+ + chsterol c + Linoleic Acid  (endoplasmic reticulum)
   Genes: Soat1 or Soat2 or Lipa or Cel

103. EC:2.3.1.26
   chsterol c + gamma-linolenoyl-coa -> CoA + cholesterol-ester-ala  (endoplasmic reticulum)
   Genes: Soat1 or Soat2

104. EC:3.1.1.13
   h2o + cholesterol-ester-ala -> H+ + chsterol c + alpha-linolenic acid, c18:3, n-3  (endoplasmic reticulum)
   Genes: Soat1 or Soat2 or Lipa or Cel

105. EC:2.3.1.26
   chsterol c + gamma-linolenoyl-coa -> CoA + cholesterol-ester-gla  (endoplasmic reticulum)
   Genes: Soat1 or Soat2

106. EC:3.1.1.13
   h2o + cholesterol-ester-gla -> H+ + chsterol c + gamma-linolenic acid  (endoplasmic reticulum)
   Genes: Soat1 or Soat2 or Lipa or Cel

107. EC:2.3.1.26
   chsterol c + c20:4-coa -> CoA + cholesteryl arachidonate, cholesterol-ester (20:4, delta 5,8,11,14)  (endoplasmic reticulum)
   Genes: Soat1 or Soat2

108. EC:3.1.1.13
   h2o + cholesteryl arachidonate, cholesterol-ester (20:4, delta 5,8,11,14) -> H+ + chsterol c + arachidonic acid  (endoplasmic reticulum)
   Genes: Soat1 or Soat2 or Lipa or Cel

109. EC:2.3.1.26
   chsterol c + 9-octadecenoyl-coa; cis-9-octadecenoyl-coa -> CoA + cholesterol-ester-ol  (endoplasmic reticulum)
   Genes: Soat1 or Soat2

Subsystem: UNASSIGNED